One subsystem of AGORA2 Lachnoclostridium nov ERR1022273, a genome-scale metabolic model of Lachnoclostridium nov ERR1022273, version 2.01: 146 reactions and 22 genes (part 2 of 2).
Reactions are grouped by the subsystem they have in other AGORA2 strains.

- CDP-1,2-dianteisopentadecanoylglycerol (12-methyl-tetradecanoyl, anteiso-C15) + Glycerol 3-phosphate => CMP + H+ + Phosphatidylglycerophosphate (12-methyl-tetradecanoyl, anteiso-C15) in the cytoplasm. anteisopentadecanoyl-CDPdiacylglycerolsn-glycerol-3-phosphate 3-phosphatidyltransferase (EC 2.7.8.5), encoded by ERR1022273.contigs.RAST.CDS.174 or ERR1022273.contigs.RAST.CDS.778 or ERR1022273.contigs.RAST.CDS.2492 or ERR1022273.contigs.RAST.CDS.65.
- H2O + Phosphatidylglycerophosphate (12-methyl-tetradecanoyl, anteiso-C15) => Phosphatidylglycerol (12-methyl-tetradecanoyl, anteiso-C15) + phosphate in the cytoplasm. anteisopentadecanoyl-Phosphatidylglycerophosphate phosphohydrolase (EC 3.1.3.27), encoded by ERR1022273.contigs.RAST.CDS.1828.
- fa12coa,Anteiso-C17:0 CoA Anteisoheptadecanoyl-CoA + Glycerol 3-phosphate => 1-anteisoheptadecanoyl-sn-glycerol 3-phosphate (14-methyl-hexadecanoyl, anteiso-C17) + CoA in the cytoplasm. anteisoheptadecanoyl-glycerol-3-phosphate O-acyltransferase (EC 2.3.1.15), encoded by ERR1022273.contigs.RAST.CDS.501 and (ERR1022273.contigs.RAST.CDS.2304 or ERR1022273.contigs.RAST.CDS.1236).
- 1-anteisoheptadecanoyl-sn-glycerol 3-phosphate (14-methyl-hexadecanoyl, anteiso-C17) + fa12coa,Anteiso-C17:0 CoA Anteisoheptadecanoyl-CoA => CoA + 1,2-dianteisoheptadecanoyl-sn-glycerol 3-phosphate (14-methyl-hexadecanoyl, anteiso-C17) in the cytoplasm. anteisoheptadecanoyl-1-acylglycerol-3-phosphate O-acyltransferase (EC 2.3.1.51), encoded by ERR1022273.contigs.RAST.CDS.2807.
- CTP + H+ + 1,2-dianteisoheptadecanoyl-sn-glycerol 3-phosphate (14-methyl-hexadecanoyl, anteiso-C17) => CDP-1,2-dianteisoheptadecanoylglycerol (14-methyl-hexadecanoyl, anteiso-C17) + Diphosphate in the cytoplasm. anteisoheptadecanoyl-phosphatidate cytidylyltransferase (EC 2.7.7.41), encoded by ERR1022273.contigs.RAST.CDS.1210.
- CDP-1,2-dianteisoheptadecanoylglycerol (14-methyl-hexadecanoyl, anteiso-C17) + Glycerol 3-phosphate => CMP + H+ + Phosphatidylglycerophosphate (14-methyl-hexadecanoyl, anteiso-C17) in the cytoplasm. anteisoheptadecanoyl-CDPdiacylglycerolsn-glycerol-3-phosphate 3-phosphatidyltransferase (EC 2.7.8.5), encoded by ERR1022273.contigs.RAST.CDS.65 or ERR1022273.contigs.RAST.CDS.174 or ERR1022273.contigs.RAST.CDS.778 or ERR1022273.contigs.RAST.CDS.2492.
- H2O + Phosphatidylglycerophosphate (14-methyl-hexadecanoyl, anteiso-C17) => Phosphatidylglycerol (14-methyl-hexadecanoyl, anteiso-C17) + phosphate in the cytoplasm. anteisoheptadecanoyl-Phosphatidylglycerophosphate phosphohydrolase (EC 3.1.3.27), encoded by ERR1022273.contigs.RAST.CDS.1828.
- CDP-1,2-dianteisoheptadecanoylglycerol (14-methyl-hexadecanoyl, anteiso-C17) + L-serine => CMP + H+ + Phosphatidylserine (14-methyl-hexadecanoyl, anteiso-C17) in the cytoplasm. anteisoheptadecanoyl-CDPdiacylglycerol-serine O-phosphatidyltransferase (EC 2.7.8.8), no gene assigned.
- H+ + Phosphatidylserine (14-methyl-hexadecanoyl, anteiso-C17) => CO2 + Phosphatidylethanolamine (14-methyl-hexadecanoyl, anteiso-C17) in the cytoplasm. anteisoheptadecanoyl-phosphatidylserine decarboxylase (EC 4.1.1.65), no gene assigned.
- Glycerol 3-phosphate + H+ + fa1coa,Iso-C14:0 CoA Isotetradecanoyl-CoA => 1-isotetradecanoyl-sn-glycerol 3-phosphate (12-methyl-tridecanoyl, iso-C14) + CoA in the cytoplasm. isotetradecanoyl-glycerol-3-phosphate O-acyltransferase (EC 2.3.1.15), encoded by (ERR1022273.contigs.RAST.CDS.2304 or ERR1022273.contigs.RAST.CDS.1236) and ERR1022273.contigs.RAST.CDS.501.
- 1-isotetradecanoyl-sn-glycerol 3-phosphate (12-methyl-tridecanoyl, iso-C14) + fa1coa,Iso-C14:0 CoA Isotetradecanoyl-CoA => CoA + H+ + 1,2-diisotetradecanoyl-sn-glycerol 3-phosphate (12-methyl-tridecanoyl, iso-C14) in the cytoplasm. isotetradecanoyl-1-acylglycerol-3-phosphate O-acyltransferase (EC 2.3.1.51), encoded by ERR1022273.contigs.RAST.CDS.2807.
- CTP + H+ + 1,2-diisotetradecanoyl-sn-glycerol 3-phosphate (12-methyl-tridecanoyl, iso-C14) => CDP-1,2-diisotetradecanoylglycerol (12-methyl-tridecanoyl, iso-C14) + Diphosphate in the cytoplasm. isotetradecanoyl-phosphatidate cytidylyltransferase (EC 2.7.7.41), encoded by ERR1022273.contigs.RAST.CDS.1210.
- CDP-1,2-diisotetradecanoylglycerol (12-methyl-tridecanoyl, iso-C14) + Glycerol 3-phosphate => CMP + H+ + Phosphatidylglycerophosphate (12-methyltridecanoyl, iso-C14) in the cytoplasm. isotetradecanoyl-CDPdiacylglycerolsn-glycerol-3-phosphate 3-phosphatidyltransferase (EC 2.7.8.5), encoded by ERR1022273.contigs.RAST.CDS.65 or ERR1022273.contigs.RAST.CDS.174 or ERR1022273.contigs.RAST.CDS.778 or ERR1022273.contigs.RAST.CDS.2492.
- H2O + Phosphatidylglycerophosphate (12-methyltridecanoyl, iso-C14) => Phosphatidylglycerol (12-methyltridecanoyl, iso-C14) + phosphate in the cytoplasm. isotetradecanoyl-Phosphatidylglycerophosphate phosphohydrolase (EC 3.1.3.27), encoded by ERR1022273.contigs.RAST.CDS.1828.
- Glycerol 3-phosphate + H+ + fa3coa,Iso-C15:0 CoA Isopentadecanoyl-CoA => 1-isopentadecanoyl-sn-glycerol 3-phosphate (13-methyl-tetradecanoyl, iso-C15) + CoA in the cytoplasm. isopentadecanoyl-glycerol-3-phosphate O-acyltransferase (EC 2.3.1.15), encoded by (ERR1022273.contigs.RAST.CDS.2304 or ERR1022273.contigs.RAST.CDS.1236) and ERR1022273.contigs.RAST.CDS.501.
- 1-isopentadecanoyl-sn-glycerol 3-phosphate (13-methyl-tetradecanoyl, iso-C15) + fa3coa,Iso-C15:0 CoA Isopentadecanoyl-CoA => CoA + H+ + 1,2-diisopentadecanoyl-sn-glycerol 3-phosphate (13-methyl-tetradecanoyl, iso-C15) in the cytoplasm. isopentadecanoyl-1-acylglycerol-3-phosphate O-acyltransferase (EC 2.3.1.51), encoded by ERR1022273.contigs.RAST.CDS.2807.
- CTP + H+ + 1,2-diisopentadecanoyl-sn-glycerol 3-phosphate (13-methyl-tetradecanoyl, iso-C15) => CDP-1,2-diisopentadecanoylglycerol (13-methyl-tetradecanoyl, iso-C15) + Diphosphate in the cytoplasm. isopentadecanoyl-phosphatidate cytidylyltransferase (EC 2.7.7.41), encoded by ERR1022273.contigs.RAST.CDS.1210.
- CDP-1,2-diisopentadecanoylglycerol (13-methyl-tetradecanoyl, iso-C15) + Glycerol 3-phosphate => CMP + H+ + Phosphatidylglycerophosphate (13-methyltetradecanoyl, iso-C15) in the cytoplasm. isopentadecanoyl-CDPdiacylglycerolsn-glycerol-3-phosphate 3-phosphatidyltransferase (EC 2.7.8.5), encoded by ERR1022273.contigs.RAST.CDS.778 or ERR1022273.contigs.RAST.CDS.2492 or ERR1022273.contigs.RAST.CDS.174 or ERR1022273.contigs.RAST.CDS.65.
- H2O + Phosphatidylglycerophosphate (13-methyltetradecanoyl, iso-C15) => Phosphatidylglycerol (13-methyltetradecanoyl, iso-C15) + phosphate in the cytoplasm. isopentadecanoyl-Phosphatidylglycerophosphate phosphohydrolase (EC 3.1.3.27), encoded by ERR1022273.contigs.RAST.CDS.1828.
- Glycerol 3-phosphate + H+ + fa6coa,Iso-C16:0 CoA Isohexadecanoyl-CoA => 1-isohexadecanoyl-sn-glycerol 3-phosphate (14-methyl-pentadecanoyl, iso-C16) + CoA in the cytoplasm. isohexadecanoyl-glycerol-3-phosphate O-acyltransferase (EC 2.3.1.15), encoded by (ERR1022273.contigs.RAST.CDS.2304 or ERR1022273.contigs.RAST.CDS.1236) and ERR1022273.contigs.RAST.CDS.501.
- 1-isohexadecanoyl-sn-glycerol 3-phosphate (14-methyl-pentadecanoyl, iso-C16) + fa6coa,Iso-C16:0 CoA Isohexadecanoyl-CoA => CoA + H+ + 1,2-diisohexadecanoyl-sn-glycerol 3-phosphate (14-methyl-pentadecanoyl, iso-C16) in the cytoplasm. isohexadecanoyl-1-acylglycerol-3-phosphate O-acyltransferase (EC 2.3.1.51), encoded by ERR1022273.contigs.RAST.CDS.2807.
- CTP + H+ + 1,2-diisohexadecanoyl-sn-glycerol 3-phosphate (14-methyl-pentadecanoyl, iso-C16) => CDP-1,2-diisohexadecanoylglycerol (14-methyl-pentadecanoyl, iso-C16) + Diphosphate in the cytoplasm. isohexadecanoyl-phosphatidate cytidylyltransferase (EC 2.7.7.41), encoded by ERR1022273.contigs.RAST.CDS.1210.
- CDP-1,2-diisohexadecanoylglycerol (14-methyl-pentadecanoyl, iso-C16) + Glycerol 3-phosphate => CMP + H+ + Phosphatidylglycerophosphate (14-methylpentadecanoyl, iso-C16) in the cytoplasm. isohexadecanoyl-CDPdiacylglycerolsn-glycerol-3-phosphate 3-phosphatidyltransferase (EC 2.7.8.5), encoded by ERR1022273.contigs.RAST.CDS.778 or ERR1022273.contigs.RAST.CDS.2492 or ERR1022273.contigs.RAST.CDS.174 or ERR1022273.contigs.RAST.CDS.65.
- H2O + Phosphatidylglycerophosphate (14-methylpentadecanoyl, iso-C16) => Phosphatidylglycerol (14-methylpentadecanoyl, iso-C16) + phosphate in the cytoplasm. isohexadecanoyl-Phosphatidylglycerophosphate phosphohydrolase (EC 3.1.3.27), encoded by ERR1022273.contigs.RAST.CDS.1828.
- Glycerol 3-phosphate + fa11coa, Iso-C17:0 CoA Isoheptadecanoyl-CoA => 1-isoheptadecanoyl-sn-glycerol 3-phosphate (15-methyl-hexadecanoyl, iso-C17) + CoA in the cytoplasm. isoheptadecanoyl-glycerol-3-phosphate O-acyltransferase (EC 2.3.1.15), encoded by ERR1022273.contigs.RAST.CDS.501 and (ERR1022273.contigs.RAST.CDS.1236 or ERR1022273.contigs.RAST.CDS.2304).
- 1-isoheptadecanoyl-sn-glycerol 3-phosphate (15-methyl-hexadecanoyl, iso-C17) + fa11coa, Iso-C17:0 CoA Isoheptadecanoyl-CoA => CoA + 1,2-diisoheptadecanoyl-sn-glycerol 3-phosphate (15-methyl-hexadecanoyl, iso-C17) in the cytoplasm. isoheptadecanoyl-1-acylglycerol-3-phosphate O-acyltransferase (EC 2.3.1.51), encoded by ERR1022273.contigs.RAST.CDS.2807.
- CTP + H+ + 1,2-diisoheptadecanoyl-sn-glycerol 3-phosphate (15-methyl-hexadecanoyl, iso-C17) => CDP-1,2-diisoheptadecanoylglycerol (15-methyl-hexadecanoyl, iso-C17) + Diphosphate in the cytoplasm. isoheptadecanoyl-phosphatidate cytidylyltransferase (EC 2.7.7.41), encoded by ERR1022273.contigs.RAST.CDS.1210.
- CDP-1,2-diisoheptadecanoylglycerol (15-methyl-hexadecanoyl, iso-C17) + Glycerol 3-phosphate => CMP + H+ + Phosphatidylglycerophosphate (15-methyl-hexadecanoyl, iso-C17) in the cytoplasm. isoheptadecanoyl-CDPdiacylglycerolsn-glycerol-3-phosphate 3-phosphatidyltransferase (EC 2.7.8.5), encoded by ERR1022273.contigs.RAST.CDS.2492 or ERR1022273.contigs.RAST.CDS.778 or ERR1022273.contigs.RAST.CDS.174 or ERR1022273.contigs.RAST.CDS.65.
- H2O + Phosphatidylglycerophosphate (15-methyl-hexadecanoyl, iso-C17) => Phosphatidylglycerol (15-methyl-hexadecanoyl, iso-C17) + phosphate in the cytoplasm. isoheptadecanoyl-Phosphatidylglycerophosphate phosphohydrolase (EC 3.1.3.27), encoded by ERR1022273.contigs.RAST.CDS.1828.
- CDP-1,2-diisoheptadecanoylglycerol (15-methyl-hexadecanoyl, iso-C17) + L-serine => CMP + H+ + Phosphatidylserine (15-methyl-hexadecanoyl, iso-C17) in the cytoplasm. isoheptadecanoyl-CDPdiacylglycerol-serine O-phosphatidyltransferase (EC 2.7.8.8), no gene assigned.
- H+ + Phosphatidylserine (15-methyl-hexadecanoyl, iso-C17) => CO2 + Phosphatidylethanolamine (15-methyl-hexadecanoyl, iso-C17) in the cytoplasm. isoheptadecanoyl-phosphatidylserine decarboxylase (EC 4.1.1.65), no gene assigned.
- CTP + Glycerol 3-phosphate + H+ => CDPglycerol + Diphosphate in the cytoplasm. glycerol-3-phosphate cytidylyltransferase (EC 2.7.7.39), encoded by ERR1022273.contigs.RAST.CDS.2098.
- Glycerol 3-phosphate + NAD+ <=> Dihydroxyacetone phosphate + H+ + NADH in the cytoplasm. Glycerol-3-Phosphate Dehydrogenase (NAD) (EC 1.1.1.94), encoded by ERR1022273.contigs.RAST.CDS.2305.
- Glycerol 3-phosphate + NADP+ => Dihydroxyacetone phosphate + H+ + NADPH in the cytoplasm. glycerol-3-phosphate dehydrogenase (NADP) (EC 1.1.1.94), encoded by ERR1022273.contigs.RAST.CDS.2305.
- 1,2-Dianteisopentadecanoyl-sn-glycerol + UDPglucose <=> H+ + Monoglucosyl-1,2 dianteisopentadecanoylglycerol + UDP in the cytoplasm. anteisopentadecanoyl-UDP-glucosyltransferase (monoglucosyl), encoded by ERR1022273.contigs.RAST.CDS.1235.
- Monoglucosyl-1,2 dianteisopentadecanoylglycerol + UDPglucose <=> Diglucosyl-1,2 dianteisopentadecanoylglycerol + H+ + UDP in the cytoplasm. anteisopentadecanoyl-UDP-glucosyltransferase (diglucosyl), encoded by ERR1022273.contigs.RAST.CDS.1235.
- 1-Acyl-sn-glycero-3-phosphoethanolamine (n-C12:0) + H2O => laurate + sn-Glycero-3-phosphoethanolamine + H+ in the cytoplasm. Lysophospholipase L1 (2-acylglycerophosphoethanolamine, n-C12:0) (EC 3.1.1.5), encoded by ERR1022273.contigs.RAST.CDS.1541.
- 1-Acyl-sn-glycero-3-phosphoethanolamine (n-C14:0) + H2O => sn-Glycero-3-phosphoethanolamine + H+ + tetradecanoate (n-C14:0) in the cytoplasm. Lysophospholipase L1 (2-acylglycerophosphoethanolamine, n-C14:0) (EC 3.1.1.5), encoded by ERR1022273.contigs.RAST.CDS.1541.
- 1-Acyl-sn-glycero-3-phosphoethanolamine (n-C14:1) + H2O => sn-Glycero-3-phosphoethanolamine + H+ + tetradecenoate (n-C14:1) in the cytoplasm. Lysophospholipase L1 (2-acylglycerophosphoethanolamine, n-C14:1) (EC 3.1.1.5), encoded by ERR1022273.contigs.RAST.CDS.1541.
- 1-Acyl-sn-glycero-3-phosphoethanolamine (n-C16:0) + H2O => sn-Glycero-3-phosphoethanolamine + H+ + Hexadecanoate (n-C16:0) in the cytoplasm. Lysophospholipase L1 (2-acylglycerophosphoethanolamine, n-C16:0) (EC 3.1.1.5), encoded by ERR1022273.contigs.RAST.CDS.1541.
- 1-Acyl-sn-glycero-3-phosphoethanolamine (n-C16:1) + H2O => sn-Glycero-3-phosphoethanolamine + H+ + Hexadecenoate (n-C16:1) in the cytoplasm. Lysophospholipase L1 (2-acylglycerophosphoethanolamine, n-C16:1) (EC 3.1.1.5), encoded by ERR1022273.contigs.RAST.CDS.1541.
- 1-Acyl-sn-glycero-3-phosphoethanolamine (n-C18:0) + H2O => sn-Glycero-3-phosphoethanolamine + H+ + octadecanoate (n-C18:0) in the cytoplasm. Lysophospholipase L1 (2-acylglycerophosphoethanolamine, n-C18:0) (EC 3.1.1.5), encoded by ERR1022273.contigs.RAST.CDS.1541.
- 1-Acyl-sn-glycero-3-phosphoethanolamine (n-C18:1) + H2O => sn-Glycero-3-phosphoethanolamine + H+ + octadecenoate (n-C18:1) in the cytoplasm. Lysophospholipase L1 (2-acylglycerophosphoethanolamine, n-C18:1) (EC 3.1.1.5), encoded by ERR1022273.contigs.RAST.CDS.1541.
- 1-Acyl-sn-glycero-3-phosphoglycerol (n-C12:0) + H2O => laurate + Glycerophosphoglycerol + H+ in the cytoplasm. Lysophospholipase L1 (2-acylglycerophosphoglycerol, n-C12:0) (EC 3.1.1.5), encoded by ERR1022273.contigs.RAST.CDS.1541.
- 1-Acyl-sn-glycero-3-phosphoglycerol (n-C14:0) + H2O => Glycerophosphoglycerol + H+ + tetradecanoate (n-C14:0) in the cytoplasm. Lysophospholipase L1 (2-acylglycerophosphoglycerol, n-C14:0) (EC 3.1.1.5), encoded by ERR1022273.contigs.RAST.CDS.1541.
- 1-Acyl-sn-glycero-3-phosphoglycerol (n-C14:1) + H2O => Glycerophosphoglycerol + H+ + tetradecenoate (n-C14:1) in the cytoplasm. Lysophospholipase L1 (2-acylglycerophosphoglycerol, n-C14:1) (EC 3.1.1.5), encoded by ERR1022273.contigs.RAST.CDS.1541.
- 1-Acyl-sn-glycero-3-phosphoglycerol (n-C16:0) + H2O => Glycerophosphoglycerol + H+ + Hexadecanoate (n-C16:0) in the cytoplasm. Lysophospholipase L1 (2-acylglycerophosphoglycerol, n-C16:0) (EC 3.1.1.5), encoded by ERR1022273.contigs.RAST.CDS.1541.
- 1-Acyl-sn-glycero-3-phosphoglycerol (n-C16:1) + H2O => Glycerophosphoglycerol + H+ + Hexadecenoate (n-C16:1) in the cytoplasm. Lysophospholipase L1 (2-acylglycerophosphoglycerol, n-C16:1) (EC 3.1.1.5), encoded by ERR1022273.contigs.RAST.CDS.1541.
- 1-Acyl-sn-glycero-3-phosphoglycerol (n-C18:0) + H2O => Glycerophosphoglycerol + H+ + octadecanoate (n-C18:0) in the cytoplasm. Lysophospholipase L1 (2-acylglycerophosphoglycerol, n-C18:0) (EC 3.1.1.5), encoded by ERR1022273.contigs.RAST.CDS.1541.
- 1-Acyl-sn-glycero-3-phosphoglycerol (n-C18:1) + H2O => Glycerophosphoglycerol + H+ + octadecenoate (n-C18:1) in the cytoplasm. Lysophospholipase L1 (2-acylglycerophosphoglycerol, n-C18:1) (EC 3.1.1.5), encoded by ERR1022273.contigs.RAST.CDS.1541.
- 2-dodecanoyl-sn-glycerol 3-phosphate + H2O => laurate + Glycerol 3-phosphate + 2 H+ in the cytoplasm. Lysophospholipase L2 (2-acylglycerophosphotidate, n-C12:0) (EC 3.1.1.5), encoded by ERR1022273.contigs.RAST.CDS.1541.
- 2-tetradecanoyl-sn-glycerol 3-phosphate + H2O => Glycerol 3-phosphate + 2 H+ + tetradecanoate (n-C14:0) in the cytoplasm. Lysophospholipase L2 (2-acylglycerophosphotidate, n-C14:0) (EC 3.1.1.5), encoded by ERR1022273.contigs.RAST.CDS.1541.
- 2-tetradec-7-enoyl-sn-glycerol 3-phosphate + H2O => Glycerol 3-phosphate + 2 H+ + tetradecenoate (n-C14:1) in the cytoplasm. Lysophospholipase L2 (2-acylglycerophosphotidate, n-C14:1) (EC 3.1.1.5), encoded by ERR1022273.contigs.RAST.CDS.1541.
- 2-hexadecanoyl-sn-glycerol 3-phosphate + H2O => Glycerol 3-phosphate + 2 H+ + Hexadecanoate (n-C16:0) in the cytoplasm. Lysophospholipase L2 (2-acylglycerophosphotidate, n-C16:0) (EC 3.1.1.5), encoded by ERR1022273.contigs.RAST.CDS.1541.
- 2-hexadec-9-enoyl-sn-glycerol 3-phosphate + H2O => Glycerol 3-phosphate + 2 H+ + Hexadecenoate (n-C16:1) in the cytoplasm. Lysophospholipase L2 (2-acylglycerophosphotidate, n-C16:1) (EC 3.1.1.5), encoded by ERR1022273.contigs.RAST.CDS.1541.
- 2-octadecanoyl-sn-glycerol 3-phosphate + H2O => Glycerol 3-phosphate + 2 H+ + octadecanoate (n-C18:0) in the cytoplasm. Lysophospholipase L2 (2-acylglycerophosphotidate, n-C18:0) (EC 3.1.1.5), encoded by ERR1022273.contigs.RAST.CDS.1541.
- 2-octadec-11-enoyl-sn-glycerol 3-phosphate + H2O => Glycerol 3-phosphate + 2 H+ + octadecenoate (n-C18:1) in the cytoplasm. Lysophospholipase L2 (2-acylglycerophosphotidate, n-C18:1) (EC 3.1.1.5), encoded by ERR1022273.contigs.RAST.CDS.1541.
- 2-Acyl-sn-glycero-3-phosphoethanolamine (n-C12:0) + H2O => laurate + sn-Glycero-3-phosphoethanolamine + H+ in the cytoplasm. Lysophospholipase L2 (2-acylglycerophosphoethanolamine, n-C12:0) (EC 3.1.1.5), encoded by ERR1022273.contigs.RAST.CDS.1541.
- 2-Acyl-sn-glycero-3-phosphoethanolamine (n-C14:0) + H2O => sn-Glycero-3-phosphoethanolamine + H+ + tetradecanoate (n-C14:0) in the cytoplasm. Lysophospholipase L2 (2-acylglycerophosphoethanolamine, n-C14:0) (EC 3.1.1.5), encoded by ERR1022273.contigs.RAST.CDS.1541.
- 2-Acyl-sn-glycero-3-phosphoethanolamine (n-C14:1) + H2O => sn-Glycero-3-phosphoethanolamine + H+ + tetradecenoate (n-C14:1) in the cytoplasm. Lysophospholipase L2 (2-acylglycerophosphoethanolamine, n-C14:1) (EC 3.1.1.5), encoded by ERR1022273.contigs.RAST.CDS.1541.
- 2-Acyl-sn-glycero-3-phosphoethanolamine (n-C16:0) + H2O => sn-Glycero-3-phosphoethanolamine + H+ + Hexadecanoate (n-C16:0) in the cytoplasm. Lysophospholipase L2 (2-acylglycerophosphoethanolamine, n-C16:0) (EC 3.1.1.5), encoded by ERR1022273.contigs.RAST.CDS.1541.
- 2-Acyl-sn-glycero-3-phosphoethanolamine (n-C16:1) + H2O => sn-Glycero-3-phosphoethanolamine + H+ + Hexadecenoate (n-C16:1) in the cytoplasm. Lysophospholipase L2 (2-acylglycerophosphoethanolamine, n-C16:1) (EC 3.1.1.5), encoded by ERR1022273.contigs.RAST.CDS.1541.
- 2-Acyl-sn-glycero-3-phosphoethanolamine (n-C18:0) + H2O => sn-Glycero-3-phosphoethanolamine + H+ + octadecanoate (n-C18:0) in the cytoplasm. Lysophospholipase L2 (2-acylglycerophosphoethanolamine, n-C18:0) (EC 3.1.1.5), encoded by ERR1022273.contigs.RAST.CDS.1541.
- 2-Acyl-sn-glycero-3-phosphoethanolamine (n-C18:1) + H2O => sn-Glycero-3-phosphoethanolamine + H+ + octadecenoate (n-C18:1) in the cytoplasm. Lysophospholipase L2 (2-acylglycerophosphoethanolamine, n-C18:1) (EC 3.1.1.5), encoded by ERR1022273.contigs.RAST.CDS.1541.
- 2-Acyl-sn-glycero-3-phosphoglycerol (n-C12:0) + H2O => laurate + Glycerophosphoglycerol + H+ in the cytoplasm. Lysophospholipase L2 (2-acylglycerophosphoglycerol, n-C12:0) (EC 3.1.1.5), encoded by ERR1022273.contigs.RAST.CDS.1541.
- 2-Acyl-sn-glycero-3-phosphoglycerol (n-C14:0) + H2O => Glycerophosphoglycerol + H+ + tetradecanoate (n-C14:0) in the cytoplasm. Lysophospholipase L2 (2-acylglycerophosphoglycerol, n-C14:0) (EC 3.1.1.5), encoded by ERR1022273.contigs.RAST.CDS.1541.
- 2-Acyl-sn-glycero-3-phosphoglycerol (n-C14:1) + H2O => Glycerophosphoglycerol + H+ + tetradecenoate (n-C14:1) in the cytoplasm. Lysophospholipase L2 (2-acylglycerophosphoglycerol, n-C14:1) (EC 3.1.1.5), encoded by ERR1022273.contigs.RAST.CDS.1541.
- 2-Acyl-sn-glycero-3-phosphoglycerol (n-C16:0) + H2O => Glycerophosphoglycerol + H+ + Hexadecanoate (n-C16:0) in the cytoplasm. Lysophospholipase L2 (2-acylglycerophosphoglycerol, n-C16:0) (EC 3.1.1.5), encoded by ERR1022273.contigs.RAST.CDS.1541.
- 2-Acyl-sn-glycero-3-phosphoglycerol (n-C16:1) + H2O => Glycerophosphoglycerol + H+ + Hexadecenoate (n-C16:1) in the cytoplasm. Lysophospholipase L2 (2-acylglycerophosphoglycerol, n-C16:1) (EC 3.1.1.5), encoded by ERR1022273.contigs.RAST.CDS.1541.
- 2-Acyl-sn-glycero-3-phosphoglycerol (n-C18:0) + H2O => Glycerophosphoglycerol + H+ + octadecanoate (n-C18:0) in the cytoplasm. Lysophospholipase L2 (2-acylglycerophosphoglycerol, n-C18:0) (EC 3.1.1.5), encoded by ERR1022273.contigs.RAST.CDS.1541.
- 2-Acyl-sn-glycero-3-phosphoglycerol (n-C18:1) + H2O => Glycerophosphoglycerol + H+ + octadecenoate (n-C18:1) in the cytoplasm. Lysophospholipase L2 (2-acylglycerophosphoglycerol, n-C18:1) (EC 3.1.1.5), encoded by ERR1022273.contigs.RAST.CDS.1541.

Subsystem: Glycerophospholipid metabolism